One subsystem of AGORA2 Salmonella enterica subsp enterica serovar Agona str 10 A 05, a genome-scale metabolic model of Salmonella enterica subsp enterica serovar Agona str 10 A 05, version 2.01: 4 reactions and 7 genes.

reaction | equation | compartment | EC | gene rule | PMID
Diphosphomevalonate Decarboxylase, Cytosol | (R)-5-Diphosphomevalonate + ATP => ADP + CO2 + Isopentenyl diphosphate + phosphate | cytosol | - | WP_000137618.1 | -
Isopentenyl-Diphosphate D-Isomerase | Isopentenyl diphosphate <=> Dimethylallyl diphosphate | cytosol | 5.3.3.2 | SA10_RS08785 or WP_000133992.1 | -
(2E,6E)-farnesyl-diphosphate diphosphate-lyase(alpha-farnesene-forming) | Farnesyl diphosphate <=> alpha-Farnesene + Diphosphate | cytosol | - | SA10_RS07580 or WP_000918457.1 | -
Mevalonate Kinase (ATP) Cytosol | ATP + (R)-mevalonate => (R)-5-phosphonatomevalonate(3-) + ADP + H+ | cytosol | - | SA10_RS27380 or WP_001219283.1 | -

Genes: WP_000137618.1, SA10_RS07580, WP_000918457.1, SA10_RS08785, WP_000133992.1, SA10_RS27380, WP_001219283.1

Subsystem: Squalene and cholesterol synthesis